Ubiquinone and other terpenoid-quinone biosynthesis in Streptococcus pneumoniae CDC3059 06
Subsystem of AGORA2 Streptococcus pneumoniae CDC3059 06, a genome-scale metabolic model of Streptococcus pneumoniae CDC3059 06, version 2.01. It holds 18 reactions and 1 gene.

reaction | equation | compartment | EC | gene rule | PMID
Chorismate pyruvate lyase | chorismate => 4-hydroxybenzoate + Pyruvate | cytosol | 4.1.3.40 | - | -
Hydroxybenzoate octaprenyltransferase | 4-hydroxybenzoate + all-trans-Octaprenyl diphosphate => 3-Octaprenyl-4-hydroxybenzoate + Diphosphate | cytosol | 2.5.1.39 | - | -
Octaprenyl-hydroxybenzoate decarboxylase | 3-Octaprenyl-4-hydroxybenzoate + H+ => 2-Octaprenylphenol + CO2 | cytosol | 4.1.1.- | - | -
2-Octaprenylphenol hydroxylase (anaerobic) | 2-Octaprenylphenol + 2 ATP + 3 H2O + NAD+ => 2-Octaprenyl-6-hydroxyphenol + 2 ADP + 3 H+ + NADH + 2 phosphate | cytosol | - | - | -
2-octaprenyl-6-hydroxyphenol methylase | 2-Octaprenyl-6-hydroxyphenol + S-Adenosyl-L-methionine => 2-Octaprenyl-6-methoxyphenol + S-Adenosyl-L-homocysteine + H+ | cytosol | 2.1.1.222, 2.1.1.64 | - | -
2-octaprenyl-6-methoxyphenol hydroxylase (anaerobic) | 2-Octaprenyl-6-methoxyphenol + 2 ATP + 3 H2O + NAD+ => 2-Octaprenyl-6-methoxy-1,4-benzoquinol + 2 ADP + 3 H+ + NADH + 2 phosphate | cytosol | 1.14.13.- | - | -
2-Octaprenyl-6-methoxy-benzoquinol methylase | 2-Octaprenyl-6-methoxy-1,4-benzoquinol + S-Adenosyl-L-methionine => 2-Octaprenyl-3-methyl-6-methoxy- 1,4-benzoquinol + S-Adenosyl-L-homocysteine + H+ | cytosol | 2.1.1.201 | - | -
2-Octaprenyl-3-methyl-6-methoxy-1,4-benzoquinol hydroxylase (anaerobic) | 2-Octaprenyl-3-methyl-6-methoxy- 1,4-benzoquinol + 2 ATP + 3 H2O + NAD+ => 2-Octaprenyl-3-methyl-5-hydroxy-6-methoxy-1,4-benzoquinol + 2 ADP + 3 H+ + NADH + 2 phosphate | cytosol | 1.14.13.- | - | -
3-Dimethylubiquinonol 3-methyltransferase | 2-Octaprenyl-3-methyl-5-hydroxy-6-methoxy-1,4-benzoquinol + S-Adenosyl-L-methionine => S-Adenosyl-L-homocysteine + H+ + Ubiquinol-8 | cytosol | 2.1.1.64 | - | -
S-adenosylmethione:2-demthylmenaquinone methyltransferase (menaquinone 7), reversed | S-Adenosyl-L-homocysteine + H+ + Menaquinone 7 => 2-Demethylmenaquinone 7 + S-Adenosyl-L-methionine | cytosol | 2.1.1.163 | - | -
1,4-dihydroxy-2-naphthoate polyprenyltransferase | 2-Demethylmenaquinone 7 + CO2 + NADH + Diphosphate => 1,4-Dihydroxy-2-naphthoate + all-trans-Heptaprenyl diphosphate + NAD+ | cytosol | 2.5.1.74 | - | -
1,4-dihydroxy-2-naphthoate octaprenyltransferase | 1,4-Dihydroxy-2-naphthoate + H+ + all-trans-Octaprenyl diphosphate => 2-Demethylmenaquinol 8 + CO2 + Diphosphate | cytosol | 2.5.1.74 | - | -
S-adenosylmethione:2-demthylmenaquinone methyltransferase (menaquinone 8) | 2-Demethylmenaquinone 8 + S-Adenosyl-L-methionine <=> S-Adenosyl-L-homocysteine + H+ + Menaquinone 8 | cytosol | - | 453365.4.874.peg | -
2 succinyl 6 hydroxy 2 4 cyclohexadiene 1 carboxylate synthase | 2-Oxoglutarate + H+ + Isochorismate <=> 2-Succinyl-6-hydroxy-2,4-cyclohexadiene-1-carboxylate + CO2 + Pyruvate | cytosol | 4.2.99.20, 2.2.1.9 | - | -
O-succinylbenzoate-CoA synthase | 2-Succinyl-6-hydroxy-2,4-cyclohexadiene-1-carboxylate => H2O + o-Succinylbenzoate | cytosol | 4.2.1.- | - | -
o-succinylbenzoate-CoA ligase | ATP + CoA + o-Succinylbenzoate => AMP + Diphosphate + O-Succinylbenzoyl-CoA | cytosol | 6.2.1.26 | - | -
naphthoate synthase | O-Succinylbenzoyl-CoA => CoA + 1,4-Dihydroxy-2-naphthoate | cytosol | 4.1.3.36 | - | -
isochorismate synthase | chorismate <=> Isochorismate | cytosol | 5.4.99.6 | - | -